# Cardiolipin Biosynthesis CL(16:0/16:0/16:1(9Z)/16:1(9Z)) (SMP0098237, PW099260)

Organism: Drosophila melanogaster
Category: Metabolite Pathway / Metabolic

## Summary
Cardiolipin (CL) is an important component of the inner mitochondrial membrane where it constitutes about 20% of the total lipid composition. It is essential for the optimal function of numerous enzymes that are involved in mitochondrial energy metabolism (Wikipedia). Cardiolipin biosynthesis occurs mainly in the mitochondria, but there also exists an alternative synthesis route for CDP-diacylglycerol that takes place in the endoplasmic reticulum. This second route may supplement this pathway. All membrane-localized enzymes are coloured dark green in the image. First, dihydroxyacetone phosphate (or glycerone phosphate) from glycolysis is used by the cytosolic enzyme glycerol-3-phosphate dehydrogenase [NAD(+)] to synthesize sn-glycerol 3-phosphate. Second, the mitochondrial outer membrane enzyme glycerol-3-phosphate acyltransferase esterifies an acyl-group to the sn-1 position of sn-glycerol 3-phosphate to form 1-acyl-sn-glycerol 3-phosphate (lysophosphatidic acid or LPA). Third, the enzyme 1-acyl-sn-glycerol-3-phosphate acyltransferase converts LPA into phosphatidic acid (PA or 1,2-diacyl-sn-glycerol 3-phosphate) by esterifying an acyl-group to the sn-2 position of the glycerol backbone. PA is then transferred to the inner mitochondrial membrane to continue cardiolipin synthesis. Fourth, magnesium-dependent phosphatidate cytidylyltransferase catalyzes the conversion of PA into CDP-diacylglycerol. Fifth, CDP-diacylglycerol--glycerol-3-phosphate 3-phosphatidyltransferase synthesizes phosphatidylglycerophosphate (PGP). Sixth, phosphatidylglycerophosphatase and protein-tyrosine phosphatase dephosphorylates PGP to form phosphatidylglycerol (PG). Last, cardiolipin synthase catalyzes the synthesis of cardiolipin by transferring a phosphatidyl group from a second CDP-diacylglycerol to PG. It requires a divalent metal cation cofactor.

## Proteins
Phosphatidate cytidylyltransferase (CdsA-RA, B6IDT4); BcDNA.GH07066 (mino, Q9Y137); 1-acyl-sn-glycerol-3-phosphate acyltransferase (Agpat1, Q9VYJ4); Glycerol-3-phosphate dehydrogenase [NAD(+)], cytoplasmic (Gpdh, Q9VML0); CDP-diacylglycerol--glycerol-3-phosphate 3-phosphatidyltransferase (PL D, Q9VE36); Phosphatidylglycerophosphatase and protein-tyrosine phosphatase 1 (PTPMT1, Q9VCI6); Probable cardiolipin synthase (CMP-forming) (CLS, Q9VBN4)

## Metabolites
CDP-DG(16:0/16:0); CDP-DG(16:1(9Z)/16:1(9Z)); CL(16:0/16:0/16:1(9Z)/16:1(9Z)); Coenzyme A; Cytidine monophosphate; Cytidine triphosphate; Dihydroxyacetone phosphate; Glycerol 3-phosphate; Hydrogen Ion; LPA(16:0/0:0); NAD; NADH; PA(16:0/16:0); PG(16:0/16:0); PGP(16:0/16:0); Palmityl-CoA; Phosphate; Pyrophosphate; Water

## Reactions and transport
1. NADH + Dihydroxyacetone phosphate + Hydrogen Ion => NAD + Glycerol 3-phosphate; enzyme: Glycerol-3-phosphate dehydrogenase [NAD(+)], cytoplasmic (Gpdh)
2. Palmityl-CoA + Glycerol 3-phosphate => Coenzyme A + LPA(16:0/0:0); enzyme: BcDNA.GH07066 (mino)
3. Palmityl-CoA + LPA(16:0/0:0) => Coenzyme A + PA(16:0/16:0); enzyme: 1-acyl-sn-glycerol-3-phosphate acyltransferase (Agpat1)
4. Transport: PA(16:0/16:0) [Mitochondrial Outer Membrane] => PA(16:0/16:0) [Mitochondrial Inner Membrane]
5. Cytidine triphosphate + PA(16:0/16:0) => Pyrophosphate + CDP-DG(16:0/16:0); enzyme: Phosphatidate cytidylyltransferase (CdsA-RA); EC 2.7.7.41
6. Glycerol 3-phosphate + CDP-DG(16:0/16:0) => Cytidine monophosphate + PGP(16:0/16:0); enzyme: CDP-diacylglycerol--glycerol-3-phosphate 3-phosphatidyltransferase (PL D); EC 2.7.8.5
7. Water + PGP(16:0/16:0) => PG(16:0/16:0) + Phosphate; enzyme: Phosphatidylglycerophosphatase and protein-tyrosine phosphatase 1 (PTPMT1)
8. PG(16:0/16:0) + CDP-DG(16:1(9Z)/16:1(9Z)) => Cytidine monophosphate + CL(16:0/16:0/16:1(9Z)/16:1(9Z)); enzyme: Probable cardiolipin synthase (CMP-forming) (CLS)

## Linked pathways
Glycolysis via Dihydroxyacetone phosphate

## References
PMID 21676256, PMID 22409430, PMID 21985965, PMID 10731132, PMID 12537568, PMID 12537572